Phenylalanine, tyrosine and tryptophan biosynthesis in Saccharomyces cerevisiae S288C
Subsystem of The Consensus Genome-Scale Metabolic Model of Yeast (hongzhonglu/digital_cell_course), a genome-scale metabolic model of Saccharomyces cerevisiae S288C. It holds 17 reactions and 13 genes.

1. 2-deoxy-D-arabino-heptulosonate 7-phosphate synthetase, EC 2.5.1.54
   D-erythrose 4-phosphate + H2O + phosphoenolpyruvate → 7-phospho-2-dehydro-3-deoxy-D-arabino-heptonic acid + phosphate  (mitochondrion)
   Genes: ARO3 or ARO4
   KEGG R01826; MetaNetX MNXR97218

2. 3-deoxy-D-arabino-heptulosonate 7-phosphate synthetase, EC 2.5.1.54
   D-erythrose 4-phosphate + H2O + phosphoenolpyruvate → 7-phospho-2-dehydro-3-deoxy-D-arabino-heptonic acid + phosphate  (cytoplasm)
   Genes: ARO4 or ARO3
   Evidence: PMID 2880280
   KEGG R01826; MetaNetX MNXR97218

3. 3-dehydroquinate synthase, EC 1.1.1.25, 2.5.1.19, 2.7.1.71, 4.2.1.10, 4.2.3.4
   7-phospho-2-dehydro-3-deoxy-D-arabino-heptonic acid → 3-dehydroquinate + phosphate  (cytoplasm)
   Genes: ARO1
   Evidence: PMID 6355828
   KEGG R03083; MetaNetX MNXR97447

4. 3-dehydroquinate dehydratase, EC 1.1.1.25, 2.5.1.19, 2.7.1.71, 4.2.1.10, 4.2.3.4
   3-dehydroquinate → 3-dehydroshikimate + H2O  (cytoplasm)
   Genes: ARO1
   KEGG R03084; MetaNetX MNXR97449

5. shikimate dehydrogenase, EC 1.1.1.25, 2.5.1.19, 2.7.1.71, 4.2.1.10, 4.2.3.4
   3-dehydroshikimate + H+ + NADPH → NADP(+) + shikimate  (cytoplasm)
   Genes: ARO1
   Evidence: PMID 6355828
   KEGG R02413; MetaNetX MNXR104378

6. prephenate dehydrogenase (NADP), EC 1.3.1.13
   NADP(+) + prephenate → 3-(4-hydroxyphenyl)pyruvate + CO2 + NADPH  (cytoplasm)
   Genes: TYR1
   Evidence: PMID 2697638
   KEGG R01730; MetaNetX MNXR103122

7. shikimate kinase, EC 1.1.1.25, 2.5.1.19, 2.7.1.71, 4.2.1.10, 4.2.3.4
   ATP + shikimate → 3-phosphoshikimic acid + ADP + H+  (cytoplasm)
   Genes: ARO1
   Evidence: PMID 6355828
   KEGG R02412; MetaNetX MNXR104379

8. 3-phosphoshikimate 1-carboxyvinyltransferase, EC 1.1.1.25, 2.5.1.19, 2.7.1.71, 4.2.1.10, 4.2.3.4
   3-phosphoshikimic acid + phosphoenolpyruvate → 5-O-(1-carboxyvinyl)-3-phosphoshikimic acid + phosphate  (cytoplasm)
   Genes: ARO1
   Evidence: PMID 6355828
   KEGG R03460; MetaNetX MNXR103226

9. chorismate synthase, EC 4.2.3.5
   5-O-(1-carboxyvinyl)-3-phosphoshikimic acid → chorismate + phosphate  (cytoplasm)
   Genes: ARO2
   Evidence: PMID 8971708
   KEGG R01714; MetaNetX MNXR96709

10. anthranilate synthase, EC 4.1.3.27
   chorismate + L-glutamine → anthranilate + H+ + L-glutamate + pyruvate  (cytoplasm)
   Genes: TRP2 and TRP3
   Evidence: PMID 8001582
   KEGG R00986; MetaNetX MNXR95843

11. anthranilate phosphoribosyltransferase, EC 2.4.2.18
   anthranilate + PRPP → diphosphate + N-(5-phospho-beta-D-ribosyl)anthranilate  (cytoplasm)
   Genes: TRP4
   KEGG R01073; MetaNetX MNXR95842

12. phosphoribosylanthranilate isomerase, EC 5.3.1.24
   N-(5-phospho-beta-D-ribosyl)anthranilate → 1-(2-carboxyphenylamino)-1-deoxy-D-ribulose 5-phosphate  (cytoplasm)
   Genes: TRP1
   Evidence: PMID 348687
   KEGG R03509; MetaNetX MNXR103156

13. indole-3-glycerol-phosphate synthase, EC 4.1.1.48, 4.1.3.27
   1-(2-carboxyphenylamino)-1-deoxy-D-ribulose 5-phosphate + H+ → 1-C-(indol-3-yl)glycerol 3-phosphate + CO2 + H2O  (cytoplasm)
   Genes: TRP3
   Evidence: PMID 6323449
   KEGG R03508; MetaNetX MNXR100814

14. tryptophan synthase (indoleglycerol phosphate), EC 4.2.1.20
   1-C-(indol-3-yl)glycerol 3-phosphate + L-serine → glyceraldehyde 3-phosphate + H2O + L-tryptophan  (cytoplasm)
   Genes: TRP5
   Evidence: PMID 6342605
   MetaNetX MNXR132685

15. phenylalanine transaminase, EC 2.6.1.39, 2.6.1.57
   2-oxoglutarate + L-phenylalanine ⇌ keto-phenylpyruvate + L-glutamate  (cytoplasm)
   Genes: ARO8
   Evidence: PMID 9491082, 9491083
   KEGG R00694; MetaNetX MNXR126234
   Note: MetaNetX ID curated (PR #220)

16. chorismate mutase, EC 5.4.99.5
   chorismate → prephenate  (cytoplasm)
   Genes: ARO7
   Evidence: PMID 3027508
   KEGG R01715; MetaNetX MNXR96708

17. prephenate dehydratase, EC 4.2.1.51
   H+ + prephenate → CO2 + H2O + keto-phenylpyruvate  (cytoplasm)
   Genes: PHA2
   Evidence: PMID 7502583
   KEGG R01373; MetaNetX MNXR126086
   Note: MetaNetX ID curated (PR #220)